modelKMX_Inulinase (edkerk/pcSecYeastSpecies): Reactions with no subsystem (part 76 of 106)
Organism: an organism or community that the file does not name
17131 reactions and 738 genes.

15186. r_KLMA_30650_peptide_translation
   433 ATP + 866 H2O + 433 GTP + 13 Val-tRNA(Val) + 18 Ile-tRNA(Ile) + 25 Leu-tRNA(Leu) + 2 Trp-tRNA(Trp) + 4 Met-tRNA(Met) + 4 Cys-tRNA(Cys) + 5 His-tRNA(His) + 5 Tyr-tRNA(Tyr) + 21 Ala-tRNA(Ala) + 7 Asn-tRNA(Asn) + 7 Gln-tRNA(Gln) + 13 Gly-tRNA(Gly) + 18 Lys-tRNA(Lys) + 3 Phe-tRNA(Phe) + 11 Pro-tRNA(Pro) + 13 Ser-tRNA(Ser) + 10 Thr-tRNA(Thr) + 12 Asp-tRNA(Asp) + 8 s_0428 + 17 s_0748 → 866 H+ + 433 ADP + 866 phosphate + 433 GDP + 13 tRNA(Val), cytoplasmic + 18 tRNA(Ile), cytoplasmic + 25 tRNA(Leu), cytoplasmic + 2 tRNA(Trp), cytoplasmic + 4 tRNA(Met), cytoplasmic + 4 tRNA(Cys), cytoplasmic + 5 tRNA(His), cytoplasmic + 5 tRNA(Tyr), cytoplasmic + 21 tRNA(Ala), cytoplasmic + 7 tRNA(Asn), cytoplasmic + 7 tRNA(Gln), cytoplasmic + 13 tRNA(Gly), cytoplasmic + 18 tRNA(Lys), cytoplasmic + 3 tRNA(Phe), cytoplasmic + 11 tRNA(Pro), cytoplasmic + 13 tRNA(Ser), cytoplasmic + 10 tRNA(Thr), cytoplasmic + 12 tRNA(Asp), cytoplasmic + KLMA 30650 peptide + 8 s_1583 + 17 s_1591  (cytoplasm)

15187. r_KLMA_30654_peptide_translation
   1335 ATP + 2670 H2O + 1335 GTP + 37 Val-tRNA(Val) + 31 Ile-tRNA(Ile) + 57 Leu-tRNA(Leu) + 10 Trp-tRNA(Trp) + 15 Met-tRNA(Met) + 6 Cys-tRNA(Cys) + 17 His-tRNA(His) + 39 Tyr-tRNA(Tyr) + 47 Ala-tRNA(Ala) + 34 Asn-tRNA(Asn) + 41 Gln-tRNA(Gln) + 28 Gly-tRNA(Gly) + 40 Lys-tRNA(Lys) + 38 Phe-tRNA(Phe) + 30 Pro-tRNA(Pro) + 62 Ser-tRNA(Ser) + 38 Thr-tRNA(Thr) + 34 Asp-tRNA(Asp) + 26 s_0428 + 37 s_0748 → 2670 H+ + 1335 ADP + 2670 phosphate + 1335 GDP + 37 tRNA(Val), cytoplasmic + 31 tRNA(Ile), cytoplasmic + 57 tRNA(Leu), cytoplasmic + 10 tRNA(Trp), cytoplasmic + 15 tRNA(Met), cytoplasmic + 6 tRNA(Cys), cytoplasmic + 17 tRNA(His), cytoplasmic + 39 tRNA(Tyr), cytoplasmic + 47 tRNA(Ala), cytoplasmic + 34 tRNA(Asn), cytoplasmic + 41 tRNA(Gln), cytoplasmic + 28 tRNA(Gly), cytoplasmic + 40 tRNA(Lys), cytoplasmic + 38 tRNA(Phe), cytoplasmic + 30 tRNA(Pro), cytoplasmic + 62 tRNA(Ser), cytoplasmic + 38 tRNA(Thr), cytoplasmic + 34 tRNA(Asp), cytoplasmic + KLMA 30654 peptide + 26 s_1583 + 37 s_1591  (cytoplasm)

15188. r_KLMA_30671_peptide_translation
   753 ATP + 1506 H2O + 753 GTP + 24 Val-tRNA(Val) + 13 Ile-tRNA(Ile) + 26 Leu-tRNA(Leu) + 5 Trp-tRNA(Trp) + 11 Met-tRNA(Met) + 3 Cys-tRNA(Cys) + 11 His-tRNA(His) + 20 Tyr-tRNA(Tyr) + 36 Ala-tRNA(Ala) + 14 Asn-tRNA(Asn) + 8 Gln-tRNA(Gln) + 29 Gly-tRNA(Gly) + 27 Lys-tRNA(Lys) + 19 Phe-tRNA(Phe) + 12 Pro-tRNA(Pro) + 26 Ser-tRNA(Ser) + 19 Thr-tRNA(Thr) + 23 Asp-tRNA(Asp) + 17 s_0428 + 33 s_0748 → 1506 H+ + 753 ADP + 1506 phosphate + 753 GDP + 24 tRNA(Val), cytoplasmic + 13 tRNA(Ile), cytoplasmic + 26 tRNA(Leu), cytoplasmic + 5 tRNA(Trp), cytoplasmic + 11 tRNA(Met), cytoplasmic + 3 tRNA(Cys), cytoplasmic + 11 tRNA(His), cytoplasmic + 20 tRNA(Tyr), cytoplasmic + 36 tRNA(Ala), cytoplasmic + 14 tRNA(Asn), cytoplasmic + 8 tRNA(Gln), cytoplasmic + 29 tRNA(Gly), cytoplasmic + 27 tRNA(Lys), cytoplasmic + 19 tRNA(Phe), cytoplasmic + 12 tRNA(Pro), cytoplasmic + 26 tRNA(Ser), cytoplasmic + 19 tRNA(Thr), cytoplasmic + 23 tRNA(Asp), cytoplasmic + KLMA 30671 peptide + 17 s_1583 + 33 s_1591  (cytoplasm)

15189. r_KLMA_30672_peptide_translation
   1189 ATP + 2378 H2O + 1189 GTP + 30 Val-tRNA(Val) + 44 Ile-tRNA(Ile) + 50 Leu-tRNA(Leu) + 12 Trp-tRNA(Trp) + 16 Met-tRNA(Met) + 7 Cys-tRNA(Cys) + 9 His-tRNA(His) + 25 Tyr-tRNA(Tyr) + 50 Ala-tRNA(Ala) + 25 Asn-tRNA(Asn) + 11 Gln-tRNA(Gln) + 51 Gly-tRNA(Gly) + 32 Lys-tRNA(Lys) + 46 Phe-tRNA(Phe) + 20 Pro-tRNA(Pro) + 61 Ser-tRNA(Ser) + 32 Thr-tRNA(Thr) + 28 Asp-tRNA(Asp) + 22 s_0428 + 23 s_0748 → 2378 H+ + 1189 ADP + 2378 phosphate + 1189 GDP + 30 tRNA(Val), cytoplasmic + 44 tRNA(Ile), cytoplasmic + 50 tRNA(Leu), cytoplasmic + 12 tRNA(Trp), cytoplasmic + 16 tRNA(Met), cytoplasmic + 7 tRNA(Cys), cytoplasmic + 9 tRNA(His), cytoplasmic + 25 tRNA(Tyr), cytoplasmic + 50 tRNA(Ala), cytoplasmic + 25 tRNA(Asn), cytoplasmic + 11 tRNA(Gln), cytoplasmic + 51 tRNA(Gly), cytoplasmic + 32 tRNA(Lys), cytoplasmic + 46 tRNA(Phe), cytoplasmic + 20 tRNA(Pro), cytoplasmic + 61 tRNA(Ser), cytoplasmic + 32 tRNA(Thr), cytoplasmic + 28 tRNA(Asp), cytoplasmic + KLMA 30672 peptide + 22 s_1583 + 23 s_1591  (cytoplasm)

15190. r_KLMA_30679_peptide_translation
   585 ATP + 1170 H2O + 585 GTP + 10 Val-tRNA(Val) + 20 Ile-tRNA(Ile) + 33 Leu-tRNA(Leu) + Trp-tRNA(Trp) + 6 Met-tRNA(Met) + 5 Cys-tRNA(Cys) + 6 His-tRNA(His) + 14 Tyr-tRNA(Tyr) + 19 Ala-tRNA(Ala) + 13 Asn-tRNA(Asn) + 12 Gln-tRNA(Gln) + 12 Gly-tRNA(Gly) + 22 Lys-tRNA(Lys) + 13 Phe-tRNA(Phe) + 12 Pro-tRNA(Pro) + 18 Ser-tRNA(Ser) + 13 Thr-tRNA(Thr) + 24 Asp-tRNA(Asp) + 18 s_0428 + 21 s_0748 → 1170 H+ + 585 ADP + 1170 phosphate + 585 GDP + 10 tRNA(Val), cytoplasmic + 20 tRNA(Ile), cytoplasmic + 33 tRNA(Leu), cytoplasmic + tRNA(Trp), cytoplasmic + 6 tRNA(Met), cytoplasmic + 5 tRNA(Cys), cytoplasmic + 6 tRNA(His), cytoplasmic + 14 tRNA(Tyr), cytoplasmic + 19 tRNA(Ala), cytoplasmic + 13 tRNA(Asn), cytoplasmic + 12 tRNA(Gln), cytoplasmic + 12 tRNA(Gly), cytoplasmic + 22 tRNA(Lys), cytoplasmic + 13 tRNA(Phe), cytoplasmic + 12 tRNA(Pro), cytoplasmic + 18 tRNA(Ser), cytoplasmic + 13 tRNA(Thr), cytoplasmic + 24 tRNA(Asp), cytoplasmic + KLMA 30679 peptide + 18 s_1583 + 21 s_1591  (cytoplasm)

15191. r_KLMA_30687_peptide_translation
   901 ATP + 1802 H2O + 901 GTP + 33 Val-tRNA(Val) + 30 Ile-tRNA(Ile) + 42 Leu-tRNA(Leu) + 4 Trp-tRNA(Trp) + 11 Met-tRNA(Met) + 11 Cys-tRNA(Cys) + 15 His-tRNA(His) + 14 Tyr-tRNA(Tyr) + 51 Ala-tRNA(Ala) + 16 Asn-tRNA(Asn) + 13 Gln-tRNA(Gln) + 33 Gly-tRNA(Gly) + 32 Lys-tRNA(Lys) + 18 Phe-tRNA(Phe) + 12 Pro-tRNA(Pro) + 20 Ser-tRNA(Ser) + 24 Thr-tRNA(Thr) + 27 Asp-tRNA(Asp) + 13 s_0428 + 31 s_0748 → 1802 H+ + 901 ADP + 1802 phosphate + 901 GDP + 33 tRNA(Val), cytoplasmic + 30 tRNA(Ile), cytoplasmic + 42 tRNA(Leu), cytoplasmic + 4 tRNA(Trp), cytoplasmic + 11 tRNA(Met), cytoplasmic + 11 tRNA(Cys), cytoplasmic + 15 tRNA(His), cytoplasmic + 14 tRNA(Tyr), cytoplasmic + 51 tRNA(Ala), cytoplasmic + 16 tRNA(Asn), cytoplasmic + 13 tRNA(Gln), cytoplasmic + 33 tRNA(Gly), cytoplasmic + 32 tRNA(Lys), cytoplasmic + 18 tRNA(Phe), cytoplasmic + 12 tRNA(Pro), cytoplasmic + 20 tRNA(Ser), cytoplasmic + 24 tRNA(Thr), cytoplasmic + 27 tRNA(Asp), cytoplasmic + KLMA 30687 peptide + 13 s_1583 + 31 s_1591  (cytoplasm)

15192. r_KLMA_30695_peptide_translation
   1039 ATP + 2078 H2O + 1039 GTP + 34 Val-tRNA(Val) + 36 Ile-tRNA(Ile) + 47 Leu-tRNA(Leu) + 6 Trp-tRNA(Trp) + 12 Met-tRNA(Met) + 5 Cys-tRNA(Cys) + 10 His-tRNA(His) + 21 Tyr-tRNA(Tyr) + 36 Ala-tRNA(Ala) + 20 Asn-tRNA(Asn) + 9 Gln-tRNA(Gln) + 42 Gly-tRNA(Gly) + 41 Lys-tRNA(Lys) + 21 Phe-tRNA(Phe) + 26 Pro-tRNA(Pro) + 37 Ser-tRNA(Ser) + 21 Thr-tRNA(Thr) + 38 Asp-tRNA(Asp) + 21 s_0428 + 36 s_0748 → 2078 H+ + 1039 ADP + 2078 phosphate + 1039 GDP + 34 tRNA(Val), cytoplasmic + 36 tRNA(Ile), cytoplasmic + 47 tRNA(Leu), cytoplasmic + 6 tRNA(Trp), cytoplasmic + 12 tRNA(Met), cytoplasmic + 5 tRNA(Cys), cytoplasmic + 10 tRNA(His), cytoplasmic + 21 tRNA(Tyr), cytoplasmic + 36 tRNA(Ala), cytoplasmic + 20 tRNA(Asn), cytoplasmic + 9 tRNA(Gln), cytoplasmic + 42 tRNA(Gly), cytoplasmic + 41 tRNA(Lys), cytoplasmic + 21 tRNA(Phe), cytoplasmic + 26 tRNA(Pro), cytoplasmic + 37 tRNA(Ser), cytoplasmic + 21 tRNA(Thr), cytoplasmic + 38 tRNA(Asp), cytoplasmic + KLMA 30695 peptide + 21 s_1583 + 36 s_1591  (cytoplasm)

15193. r_KLMA_30697_peptide_translation
   1589 ATP + 3178 H2O + 1589 GTP + 72 Val-tRNA(Val) + 53 Ile-tRNA(Ile) + 72 Leu-tRNA(Leu) + 5 Trp-tRNA(Trp) + 14 Met-tRNA(Met) + 6 Cys-tRNA(Cys) + 12 His-tRNA(His) + 21 Tyr-tRNA(Tyr) + 67 Ala-tRNA(Ala) + 38 Asn-tRNA(Asn) + 24 Gln-tRNA(Gln) + 79 Gly-tRNA(Gly) + 60 Lys-tRNA(Lys) + 29 Phe-tRNA(Phe) + 40 Pro-tRNA(Pro) + 43 Ser-tRNA(Ser) + 46 Thr-tRNA(Thr) + 45 Asp-tRNA(Asp) + 16 s_0428 + 52 s_0748 → 3178 H+ + 1589 ADP + 3178 phosphate + 1589 GDP + 72 tRNA(Val), cytoplasmic + 53 tRNA(Ile), cytoplasmic + 72 tRNA(Leu), cytoplasmic + 5 tRNA(Trp), cytoplasmic + 14 tRNA(Met), cytoplasmic + 6 tRNA(Cys), cytoplasmic + 12 tRNA(His), cytoplasmic + 21 tRNA(Tyr), cytoplasmic + 67 tRNA(Ala), cytoplasmic + 38 tRNA(Asn), cytoplasmic + 24 tRNA(Gln), cytoplasmic + 79 tRNA(Gly), cytoplasmic + 60 tRNA(Lys), cytoplasmic + 29 tRNA(Phe), cytoplasmic + 40 tRNA(Pro), cytoplasmic + 43 tRNA(Ser), cytoplasmic + 46 tRNA(Thr), cytoplasmic + 45 tRNA(Asp), cytoplasmic + KLMA 30697 peptide + 16 s_1583 + 52 s_1591  (cytoplasm)

15194. r_KLMA_30705_peptide_translation
   769 ATP + 1538 H2O + 769 GTP + 24 Val-tRNA(Val) + 29 Ile-tRNA(Ile) + 35 Leu-tRNA(Leu) + 5 Trp-tRNA(Trp) + 6 Met-tRNA(Met) + 14 Cys-tRNA(Cys) + 7 His-tRNA(His) + 13 Tyr-tRNA(Tyr) + 22 Ala-tRNA(Ala) + 20 Asn-tRNA(Asn) + 11 Gln-tRNA(Gln) + 18 Gly-tRNA(Gly) + 33 Lys-tRNA(Lys) + 18 Phe-tRNA(Phe) + 13 Pro-tRNA(Pro) + 30 Ser-tRNA(Ser) + 17 Thr-tRNA(Thr) + 26 Asp-tRNA(Asp) + 21 s_0428 + 22 s_0748 → 1538 H+ + 769 ADP + 1538 phosphate + 769 GDP + 24 tRNA(Val), cytoplasmic + 29 tRNA(Ile), cytoplasmic + 35 tRNA(Leu), cytoplasmic + 5 tRNA(Trp), cytoplasmic + 6 tRNA(Met), cytoplasmic + 14 tRNA(Cys), cytoplasmic + 7 tRNA(His), cytoplasmic + 13 tRNA(Tyr), cytoplasmic + 22 tRNA(Ala), cytoplasmic + 20 tRNA(Asn), cytoplasmic + 11 tRNA(Gln), cytoplasmic + 18 tRNA(Gly), cytoplasmic + 33 tRNA(Lys), cytoplasmic + 18 tRNA(Phe), cytoplasmic + 13 tRNA(Pro), cytoplasmic + 30 tRNA(Ser), cytoplasmic + 17 tRNA(Thr), cytoplasmic + 26 tRNA(Asp), cytoplasmic + KLMA 30705 peptide + 21 s_1583 + 22 s_1591  (cytoplasm)

15195. r_KLMA_30709_peptide_translation
   1415 ATP + 2830 H2O + 1415 GTP + 49 Val-tRNA(Val) + 47 Ile-tRNA(Ile) + 64 Leu-tRNA(Leu) + 12 Trp-tRNA(Trp) + 13 Met-tRNA(Met) + 6 Cys-tRNA(Cys) + 16 His-tRNA(His) + 26 Tyr-tRNA(Tyr) + 48 Ala-tRNA(Ala) + 37 Asn-tRNA(Asn) + 18 Gln-tRNA(Gln) + 36 Gly-tRNA(Gly) + 67 Lys-tRNA(Lys) + 29 Phe-tRNA(Phe) + 30 Pro-tRNA(Pro) + 34 Ser-tRNA(Ser) + 34 Thr-tRNA(Thr) + 49 Asp-tRNA(Asp) + 35 s_0428 + 57 s_0748 → 2830 H+ + 1415 ADP + 2830 phosphate + 1415 GDP + 49 tRNA(Val), cytoplasmic + 47 tRNA(Ile), cytoplasmic + 64 tRNA(Leu), cytoplasmic + 12 tRNA(Trp), cytoplasmic + 13 tRNA(Met), cytoplasmic + 6 tRNA(Cys), cytoplasmic + 16 tRNA(His), cytoplasmic + 26 tRNA(Tyr), cytoplasmic + 48 tRNA(Ala), cytoplasmic + 37 tRNA(Asn), cytoplasmic + 18 tRNA(Gln), cytoplasmic + 36 tRNA(Gly), cytoplasmic + 67 tRNA(Lys), cytoplasmic + 29 tRNA(Phe), cytoplasmic + 30 tRNA(Pro), cytoplasmic + 34 tRNA(Ser), cytoplasmic + 34 tRNA(Thr), cytoplasmic + 49 tRNA(Asp), cytoplasmic + KLMA 30709 peptide + 35 s_1583 + 57 s_1591  (cytoplasm)

15196. r_KLMA_30719_peptide_translation
   1089 ATP + 2178 H2O + 1089 GTP + 30 Val-tRNA(Val) + 34 Ile-tRNA(Ile) + 42 Leu-tRNA(Leu) + 9 Trp-tRNA(Trp) + 15 Met-tRNA(Met) + 10 Cys-tRNA(Cys) + 15 His-tRNA(His) + 22 Tyr-tRNA(Tyr) + 45 Ala-tRNA(Ala) + 27 Asn-tRNA(Asn) + 11 Gln-tRNA(Gln) + 37 Gly-tRNA(Gly) + 30 Lys-tRNA(Lys) + 19 Phe-tRNA(Phe) + 30 Pro-tRNA(Pro) + 38 Ser-tRNA(Ser) + 39 Thr-tRNA(Thr) + 24 Asp-tRNA(Asp) + 24 s_0428 + 43 s_0748 → 2178 H+ + 1089 ADP + 2178 phosphate + 1089 GDP + 30 tRNA(Val), cytoplasmic + 34 tRNA(Ile), cytoplasmic + 42 tRNA(Leu), cytoplasmic + 9 tRNA(Trp), cytoplasmic + 15 tRNA(Met), cytoplasmic + 10 tRNA(Cys), cytoplasmic + 15 tRNA(His), cytoplasmic + 22 tRNA(Tyr), cytoplasmic + 45 tRNA(Ala), cytoplasmic + 27 tRNA(Asn), cytoplasmic + 11 tRNA(Gln), cytoplasmic + 37 tRNA(Gly), cytoplasmic + 30 tRNA(Lys), cytoplasmic + 19 tRNA(Phe), cytoplasmic + 30 tRNA(Pro), cytoplasmic + 38 tRNA(Ser), cytoplasmic + 39 tRNA(Thr), cytoplasmic + 24 tRNA(Asp), cytoplasmic + KLMA 30719 peptide + 24 s_1583 + 43 s_1591  (cytoplasm)

15197. r_KLMA_30722_peptide_translation
   1287 ATP + 2574 H2O + 1287 GTP + 52 Val-tRNA(Val) + 32 Ile-tRNA(Ile) + 63 Leu-tRNA(Leu) + 8 Trp-tRNA(Trp) + 18 Met-tRNA(Met) + 5 Cys-tRNA(Cys) + 10 His-tRNA(His) + 26 Tyr-tRNA(Tyr) + 53 Ala-tRNA(Ala) + 25 Asn-tRNA(Asn) + 23 Gln-tRNA(Gln) + 42 Gly-tRNA(Gly) + 46 Lys-tRNA(Lys) + 19 Phe-tRNA(Phe) + 29 Pro-tRNA(Pro) + 50 Ser-tRNA(Ser) + 46 Thr-tRNA(Thr) + 34 Asp-tRNA(Asp) + 30 s_0428 + 32 s_0748 → 2574 H+ + 1287 ADP + 2574 phosphate + 1287 GDP + 52 tRNA(Val), cytoplasmic + 32 tRNA(Ile), cytoplasmic + 63 tRNA(Leu), cytoplasmic + 8 tRNA(Trp), cytoplasmic + 18 tRNA(Met), cytoplasmic + 5 tRNA(Cys), cytoplasmic + 10 tRNA(His), cytoplasmic + 26 tRNA(Tyr), cytoplasmic + 53 tRNA(Ala), cytoplasmic + 25 tRNA(Asn), cytoplasmic + 23 tRNA(Gln), cytoplasmic + 42 tRNA(Gly), cytoplasmic + 46 tRNA(Lys), cytoplasmic + 19 tRNA(Phe), cytoplasmic + 29 tRNA(Pro), cytoplasmic + 50 tRNA(Ser), cytoplasmic + 46 tRNA(Thr), cytoplasmic + 34 tRNA(Asp), cytoplasmic + KLMA 30722 peptide + 30 s_1583 + 32 s_1591  (cytoplasm)

15198. r_KLMA_30726_peptide_translation
   427 ATP + 854 H2O + 427 GTP + 19 Val-tRNA(Val) + 20 Ile-tRNA(Ile) + 19 Leu-tRNA(Leu) + 2 Trp-tRNA(Trp) + 2 Met-tRNA(Met) + 6 Cys-tRNA(Cys) + 3 His-tRNA(His) + 5 Tyr-tRNA(Tyr) + 15 Ala-tRNA(Ala) + 15 Asn-tRNA(Asn) + 8 Gln-tRNA(Gln) + 11 Gly-tRNA(Gly) + 10 Lys-tRNA(Lys) + 13 Phe-tRNA(Phe) + 6 Pro-tRNA(Pro) + 17 Ser-tRNA(Ser) + 11 Thr-tRNA(Thr) + 9 Asp-tRNA(Asp) + 8 s_0428 + 14 s_0748 → 854 H+ + 427 ADP + 854 phosphate + 427 GDP + 19 tRNA(Val), cytoplasmic + 20 tRNA(Ile), cytoplasmic + 19 tRNA(Leu), cytoplasmic + 2 tRNA(Trp), cytoplasmic + 2 tRNA(Met), cytoplasmic + 6 tRNA(Cys), cytoplasmic + 3 tRNA(His), cytoplasmic + 5 tRNA(Tyr), cytoplasmic + 15 tRNA(Ala), cytoplasmic + 15 tRNA(Asn), cytoplasmic + 8 tRNA(Gln), cytoplasmic + 11 tRNA(Gly), cytoplasmic + 10 tRNA(Lys), cytoplasmic + 13 tRNA(Phe), cytoplasmic + 6 tRNA(Pro), cytoplasmic + 17 tRNA(Ser), cytoplasmic + 11 tRNA(Thr), cytoplasmic + 9 tRNA(Asp), cytoplasmic + KLMA 30726 peptide + 8 s_1583 + 14 s_1591  (cytoplasm)

15199. r_KLMA_30728_peptide_translation
   1135 ATP + 2270 H2O + 1135 GTP + 45 Val-tRNA(Val) + 34 Ile-tRNA(Ile) + 43 Leu-tRNA(Leu) + 9 Trp-tRNA(Trp) + 23 Met-tRNA(Met) + 11 Cys-tRNA(Cys) + 10 His-tRNA(His) + 29 Tyr-tRNA(Tyr) + 48 Ala-tRNA(Ala) + 24 Asn-tRNA(Asn) + 13 Gln-tRNA(Gln) + 41 Gly-tRNA(Gly) + 29 Lys-tRNA(Lys) + 41 Phe-tRNA(Phe) + 23 Pro-tRNA(Pro) + 49 Ser-tRNA(Ser) + 29 Thr-tRNA(Thr) + 14 Asp-tRNA(Asp) + 20 s_0428 + 32 s_0748 → 2270 H+ + 1135 ADP + 2270 phosphate + 1135 GDP + 45 tRNA(Val), cytoplasmic + 34 tRNA(Ile), cytoplasmic + 43 tRNA(Leu), cytoplasmic + 9 tRNA(Trp), cytoplasmic + 23 tRNA(Met), cytoplasmic + 11 tRNA(Cys), cytoplasmic + 10 tRNA(His), cytoplasmic + 29 tRNA(Tyr), cytoplasmic + 48 tRNA(Ala), cytoplasmic + 24 tRNA(Asn), cytoplasmic + 13 tRNA(Gln), cytoplasmic + 41 tRNA(Gly), cytoplasmic + 29 tRNA(Lys), cytoplasmic + 41 tRNA(Phe), cytoplasmic + 23 tRNA(Pro), cytoplasmic + 49 tRNA(Ser), cytoplasmic + 29 tRNA(Thr), cytoplasmic + 14 tRNA(Asp), cytoplasmic + KLMA 30728 peptide + 20 s_1583 + 32 s_1591  (cytoplasm)

15200. r_KLMA_40003_peptide_translation
   969 ATP + 1938 H2O + 969 GTP + 26 Val-tRNA(Val) + 25 Ile-tRNA(Ile) + 44 Leu-tRNA(Leu) + 6 Trp-tRNA(Trp) + 8 Met-tRNA(Met) + Cys-tRNA(Cys) + 9 His-tRNA(His) + 21 Tyr-tRNA(Tyr) + 45 Ala-tRNA(Ala) + 37 Asn-tRNA(Asn) + 11 Gln-tRNA(Gln) + 25 Gly-tRNA(Gly) + 24 Lys-tRNA(Lys) + 18 Phe-tRNA(Phe) + 18 Pro-tRNA(Pro) + 54 Ser-tRNA(Ser) + 45 Thr-tRNA(Thr) + 39 Asp-tRNA(Asp) + 10 s_0428 + 18 s_0748 → 1938 H+ + 969 ADP + 1938 phosphate + 969 GDP + 26 tRNA(Val), cytoplasmic + 25 tRNA(Ile), cytoplasmic + 44 tRNA(Leu), cytoplasmic + 6 tRNA(Trp), cytoplasmic + 8 tRNA(Met), cytoplasmic + tRNA(Cys), cytoplasmic + 9 tRNA(His), cytoplasmic + 21 tRNA(Tyr), cytoplasmic + 45 tRNA(Ala), cytoplasmic + 37 tRNA(Asn), cytoplasmic + 11 tRNA(Gln), cytoplasmic + 25 tRNA(Gly), cytoplasmic + 24 tRNA(Lys), cytoplasmic + 18 tRNA(Phe), cytoplasmic + 18 tRNA(Pro), cytoplasmic + 54 tRNA(Ser), cytoplasmic + 45 tRNA(Thr), cytoplasmic + 39 tRNA(Asp), cytoplasmic + KLMA 40003 peptide + 10 s_1583 + 18 s_1591  (cytoplasm)

15201. r_KLMA_40006_peptide_translation
   1021 ATP + 2042 H2O + 1021 GTP + 27 Val-tRNA(Val) + 42 Ile-tRNA(Ile) + 54 Leu-tRNA(Leu) + 6 Trp-tRNA(Trp) + 14 Met-tRNA(Met) + 9 Cys-tRNA(Cys) + 3 His-tRNA(His) + 30 Tyr-tRNA(Tyr) + 37 Ala-tRNA(Ala) + 24 Asn-tRNA(Asn) + 12 Gln-tRNA(Gln) + 39 Gly-tRNA(Gly) + 29 Lys-tRNA(Lys) + 32 Phe-tRNA(Phe) + 14 Pro-tRNA(Pro) + 43 Ser-tRNA(Ser) + 32 Thr-tRNA(Thr) + 16 Asp-tRNA(Asp) + 20 s_0428 + 27 s_0748 → 2042 H+ + 1021 ADP + 2042 phosphate + 1021 GDP + 27 tRNA(Val), cytoplasmic + 42 tRNA(Ile), cytoplasmic + 54 tRNA(Leu), cytoplasmic + 6 tRNA(Trp), cytoplasmic + 14 tRNA(Met), cytoplasmic + 9 tRNA(Cys), cytoplasmic + 3 tRNA(His), cytoplasmic + 30 tRNA(Tyr), cytoplasmic + 37 tRNA(Ala), cytoplasmic + 24 tRNA(Asn), cytoplasmic + 12 tRNA(Gln), cytoplasmic + 39 tRNA(Gly), cytoplasmic + 29 tRNA(Lys), cytoplasmic + 32 tRNA(Phe), cytoplasmic + 14 tRNA(Pro), cytoplasmic + 43 tRNA(Ser), cytoplasmic + 32 tRNA(Thr), cytoplasmic + 16 tRNA(Asp), cytoplasmic + KLMA 40006 peptide + 20 s_1583 + 27 s_1591  (cytoplasm)

15202. r_KLMA_40007_peptide_translation
   2575 ATP + 5150 H2O + 2575 GTP + 84 Val-tRNA(Val) + 101 Ile-tRNA(Ile) + 112 Leu-tRNA(Leu) + 5 Trp-tRNA(Trp) + 28 Met-tRNA(Met) + 18 Cys-tRNA(Cys) + 24 His-tRNA(His) + 29 Tyr-tRNA(Tyr) + 74 Ala-tRNA(Ala) + 65 Asn-tRNA(Asn) + 33 Gln-tRNA(Gln) + 117 Gly-tRNA(Gly) + 77 Lys-tRNA(Lys) + 55 Phe-tRNA(Phe) + 58 Pro-tRNA(Pro) + 104 Ser-tRNA(Ser) + 87 Thr-tRNA(Thr) + 80 Asp-tRNA(Asp) + 56 s_0428 + 80 s_0748 → 5150 H+ + 2575 ADP + 5150 phosphate + 2575 GDP + 84 tRNA(Val), cytoplasmic + 101 tRNA(Ile), cytoplasmic + 112 tRNA(Leu), cytoplasmic + 5 tRNA(Trp), cytoplasmic + 28 tRNA(Met), cytoplasmic + 18 tRNA(Cys), cytoplasmic + 24 tRNA(His), cytoplasmic + 29 tRNA(Tyr), cytoplasmic + 74 tRNA(Ala), cytoplasmic + 65 tRNA(Asn), cytoplasmic + 33 tRNA(Gln), cytoplasmic + 117 tRNA(Gly), cytoplasmic + 77 tRNA(Lys), cytoplasmic + 55 tRNA(Phe), cytoplasmic + 58 tRNA(Pro), cytoplasmic + 104 tRNA(Ser), cytoplasmic + 87 tRNA(Thr), cytoplasmic + 80 tRNA(Asp), cytoplasmic + KLMA 40007 peptide + 56 s_1583 + 80 s_1591  (cytoplasm)

15203. r_KLMA_40009_peptide_translation
   1385 ATP + 2770 H2O + 1385 GTP + 62 Val-tRNA(Val) + 57 Ile-tRNA(Ile) + 68 Leu-tRNA(Leu) + 16 Trp-tRNA(Trp) + 16 Met-tRNA(Met) + 10 Cys-tRNA(Cys) + 9 His-tRNA(His) + 23 Tyr-tRNA(Tyr) + 63 Ala-tRNA(Ala) + 29 Asn-tRNA(Asn) + 11 Gln-tRNA(Gln) + 58 Gly-tRNA(Gly) + 28 Lys-tRNA(Lys) + 53 Phe-tRNA(Phe) + 19 Pro-tRNA(Pro) + 66 Ser-tRNA(Ser) + 38 Thr-tRNA(Thr) + 22 Asp-tRNA(Asp) + 19 s_0428 + 25 s_0748 → 2770 H+ + 1385 ADP + 2770 phosphate + 1385 GDP + 62 tRNA(Val), cytoplasmic + 57 tRNA(Ile), cytoplasmic + 68 tRNA(Leu), cytoplasmic + 16 tRNA(Trp), cytoplasmic + 16 tRNA(Met), cytoplasmic + 10 tRNA(Cys), cytoplasmic + 9 tRNA(His), cytoplasmic + 23 tRNA(Tyr), cytoplasmic + 63 tRNA(Ala), cytoplasmic + 29 tRNA(Asn), cytoplasmic + 11 tRNA(Gln), cytoplasmic + 58 tRNA(Gly), cytoplasmic + 28 tRNA(Lys), cytoplasmic + 53 tRNA(Phe), cytoplasmic + 19 tRNA(Pro), cytoplasmic + 66 tRNA(Ser), cytoplasmic + 38 tRNA(Thr), cytoplasmic + 22 tRNA(Asp), cytoplasmic + KLMA 40009 peptide + 19 s_1583 + 25 s_1591  (cytoplasm)

15204. r_KLMA_40016_peptide_translation
   893 ATP + 1786 H2O + 893 GTP + 32 Val-tRNA(Val) + 28 Ile-tRNA(Ile) + 45 Leu-tRNA(Leu) + 6 Trp-tRNA(Trp) + 10 Met-tRNA(Met) + 4 Cys-tRNA(Cys) + 6 His-tRNA(His) + 21 Tyr-tRNA(Tyr) + 40 Ala-tRNA(Ala) + 10 Asn-tRNA(Asn) + 9 Gln-tRNA(Gln) + 32 Gly-tRNA(Gly) + 35 Lys-tRNA(Lys) + 11 Phe-tRNA(Phe) + 21 Pro-tRNA(Pro) + 39 Ser-tRNA(Ser) + 23 Thr-tRNA(Thr) + 31 Asp-tRNA(Asp) + 14 s_0428 + 29 s_0748 → 1786 H+ + 893 ADP + 1786 phosphate + 893 GDP + 32 tRNA(Val), cytoplasmic + 28 tRNA(Ile), cytoplasmic + 45 tRNA(Leu), cytoplasmic + 6 tRNA(Trp), cytoplasmic + 10 tRNA(Met), cytoplasmic + 4 tRNA(Cys), cytoplasmic + 6 tRNA(His), cytoplasmic + 21 tRNA(Tyr), cytoplasmic + 40 tRNA(Ala), cytoplasmic + 10 tRNA(Asn), cytoplasmic + 9 tRNA(Gln), cytoplasmic + 32 tRNA(Gly), cytoplasmic + 35 tRNA(Lys), cytoplasmic + 11 tRNA(Phe), cytoplasmic + 21 tRNA(Pro), cytoplasmic + 39 tRNA(Ser), cytoplasmic + 23 tRNA(Thr), cytoplasmic + 31 tRNA(Asp), cytoplasmic + KLMA 40016 peptide + 14 s_1583 + 29 s_1591  (cytoplasm)

15205. r_KLMA_40018_peptide_translation
   2595 ATP + 5190 H2O + 2595 GTP + 91 Val-tRNA(Val) + 101 Ile-tRNA(Ile) + 105 Leu-tRNA(Leu) + 6 Trp-tRNA(Trp) + 26 Met-tRNA(Met) + 17 Cys-tRNA(Cys) + 31 His-tRNA(His) + 27 Tyr-tRNA(Tyr) + 81 Ala-tRNA(Ala) + 65 Asn-tRNA(Asn) + 43 Gln-tRNA(Gln) + 115 Gly-tRNA(Gly) + 66 Lys-tRNA(Lys) + 57 Phe-tRNA(Phe) + 60 Pro-tRNA(Pro) + 99 Ser-tRNA(Ser) + 82 Thr-tRNA(Thr) + 84 Asp-tRNA(Asp) + 60 s_0428 + 81 s_0748 → 5190 H+ + 2595 ADP + 5190 phosphate + 2595 GDP + 91 tRNA(Val), cytoplasmic + 101 tRNA(Ile), cytoplasmic + 105 tRNA(Leu), cytoplasmic + 6 tRNA(Trp), cytoplasmic + 26 tRNA(Met), cytoplasmic + 17 tRNA(Cys), cytoplasmic + 31 tRNA(His), cytoplasmic + 27 tRNA(Tyr), cytoplasmic + 81 tRNA(Ala), cytoplasmic + 65 tRNA(Asn), cytoplasmic + 43 tRNA(Gln), cytoplasmic + 115 tRNA(Gly), cytoplasmic + 66 tRNA(Lys), cytoplasmic + 57 tRNA(Phe), cytoplasmic + 60 tRNA(Pro), cytoplasmic + 99 tRNA(Ser), cytoplasmic + 82 tRNA(Thr), cytoplasmic + 84 tRNA(Asp), cytoplasmic + KLMA 40018 peptide + 60 s_1583 + 81 s_1591  (cytoplasm)

15206. r_KLMA_40019_peptide_translation
   1125 ATP + 2250 H2O + 1125 GTP + 45 Val-tRNA(Val) + 52 Ile-tRNA(Ile) + 60 Leu-tRNA(Leu) + 13 Trp-tRNA(Trp) + 11 Met-tRNA(Met) + 9 Cys-tRNA(Cys) + 6 His-tRNA(His) + 22 Tyr-tRNA(Tyr) + 39 Ala-tRNA(Ala) + 27 Asn-tRNA(Asn) + 18 Gln-tRNA(Gln) + 28 Gly-tRNA(Gly) + 32 Lys-tRNA(Lys) + 36 Phe-tRNA(Phe) + 19 Pro-tRNA(Pro) + 50 Ser-tRNA(Ser) + 35 Thr-tRNA(Thr) + 20 Asp-tRNA(Asp) + 14 s_0428 + 26 s_0748 → 2250 H+ + 1125 ADP + 2250 phosphate + 1125 GDP + 45 tRNA(Val), cytoplasmic + 52 tRNA(Ile), cytoplasmic + 60 tRNA(Leu), cytoplasmic + 13 tRNA(Trp), cytoplasmic + 11 tRNA(Met), cytoplasmic + 9 tRNA(Cys), cytoplasmic + 6 tRNA(His), cytoplasmic + 22 tRNA(Tyr), cytoplasmic + 39 tRNA(Ala), cytoplasmic + 27 tRNA(Asn), cytoplasmic + 18 tRNA(Gln), cytoplasmic + 28 tRNA(Gly), cytoplasmic + 32 tRNA(Lys), cytoplasmic + 36 tRNA(Phe), cytoplasmic + 19 tRNA(Pro), cytoplasmic + 50 tRNA(Ser), cytoplasmic + 35 tRNA(Thr), cytoplasmic + 20 tRNA(Asp), cytoplasmic + KLMA 40019 peptide + 14 s_1583 + 26 s_1591  (cytoplasm)

15207. r_KLMA_40026_peptide_translation
   705 ATP + 1410 H2O + 705 GTP + 26 Val-tRNA(Val) + 24 Ile-tRNA(Ile) + 30 Leu-tRNA(Leu) + 5 Trp-tRNA(Trp) + 7 Met-tRNA(Met) + 2 Cys-tRNA(Cys) + 13 His-tRNA(His) + 9 Tyr-tRNA(Tyr) + 32 Ala-tRNA(Ala) + 16 Asn-tRNA(Asn) + 15 Gln-tRNA(Gln) + 24 Gly-tRNA(Gly) + 23 Lys-tRNA(Lys) + 17 Phe-tRNA(Phe) + 20 Pro-tRNA(Pro) + 20 Ser-tRNA(Ser) + 19 Thr-tRNA(Thr) + 21 Asp-tRNA(Asp) + 12 s_0428 + 17 s_0748 → 1410 H+ + 705 ADP + 1410 phosphate + 705 GDP + 26 tRNA(Val), cytoplasmic + 24 tRNA(Ile), cytoplasmic + 30 tRNA(Leu), cytoplasmic + 5 tRNA(Trp), cytoplasmic + 7 tRNA(Met), cytoplasmic + 2 tRNA(Cys), cytoplasmic + 13 tRNA(His), cytoplasmic + 9 tRNA(Tyr), cytoplasmic + 32 tRNA(Ala), cytoplasmic + 16 tRNA(Asn), cytoplasmic + 15 tRNA(Gln), cytoplasmic + 24 tRNA(Gly), cytoplasmic + 23 tRNA(Lys), cytoplasmic + 17 tRNA(Phe), cytoplasmic + 20 tRNA(Pro), cytoplasmic + 20 tRNA(Ser), cytoplasmic + 19 tRNA(Thr), cytoplasmic + 21 tRNA(Asp), cytoplasmic + KLMA 40026 peptide + 12 s_1583 + 17 s_1591  (cytoplasm)

15208. r_KLMA_40044_peptide_translation
   667 ATP + 1334 H2O + 667 GTP + 29 Val-tRNA(Val) + 18 Ile-tRNA(Ile) + 21 Leu-tRNA(Leu) + 5 Trp-tRNA(Trp) + 8 Met-tRNA(Met) + 10 Cys-tRNA(Cys) + 16 His-tRNA(His) + 12 Tyr-tRNA(Tyr) + 14 Ala-tRNA(Ala) + 11 Asn-tRNA(Asn) + 16 Gln-tRNA(Gln) + 26 Gly-tRNA(Gly) + 19 Lys-tRNA(Lys) + 9 Phe-tRNA(Phe) + 12 Pro-tRNA(Pro) + 17 Ser-tRNA(Ser) + 20 Thr-tRNA(Thr) + 29 Asp-tRNA(Asp) + 21 s_0428 + 20 s_0748 → 1334 H+ + 667 ADP + 1334 phosphate + 667 GDP + 29 tRNA(Val), cytoplasmic + 18 tRNA(Ile), cytoplasmic + 21 tRNA(Leu), cytoplasmic + 5 tRNA(Trp), cytoplasmic + 8 tRNA(Met), cytoplasmic + 10 tRNA(Cys), cytoplasmic + 16 tRNA(His), cytoplasmic + 12 tRNA(Tyr), cytoplasmic + 14 tRNA(Ala), cytoplasmic + 11 tRNA(Asn), cytoplasmic + 16 tRNA(Gln), cytoplasmic + 26 tRNA(Gly), cytoplasmic + 19 tRNA(Lys), cytoplasmic + 9 tRNA(Phe), cytoplasmic + 12 tRNA(Pro), cytoplasmic + 17 tRNA(Ser), cytoplasmic + 20 tRNA(Thr), cytoplasmic + 29 tRNA(Asp), cytoplasmic + KLMA 40044 peptide + 21 s_1583 + 20 s_1591  (cytoplasm)

15209. r_KLMA_40046_peptide_translation
   955 ATP + 1910 H2O + 955 GTP + 32 Val-tRNA(Val) + 32 Ile-tRNA(Ile) + 35 Leu-tRNA(Leu) + 3 Trp-tRNA(Trp) + 15 Met-tRNA(Met) + 4 Cys-tRNA(Cys) + 15 His-tRNA(His) + 16 Tyr-tRNA(Tyr) + 35 Ala-tRNA(Ala) + 27 Asn-tRNA(Asn) + 16 Gln-tRNA(Gln) + 31 Gly-tRNA(Gly) + 27 Lys-tRNA(Lys) + 11 Phe-tRNA(Phe) + 29 Pro-tRNA(Pro) + 47 Ser-tRNA(Ser) + 22 Thr-tRNA(Thr) + 28 Asp-tRNA(Asp) + 23 s_0428 + 29 s_0748 → 1910 H+ + 955 ADP + 1910 phosphate + 955 GDP + 32 tRNA(Val), cytoplasmic + 32 tRNA(Ile), cytoplasmic + 35 tRNA(Leu), cytoplasmic + 3 tRNA(Trp), cytoplasmic + 15 tRNA(Met), cytoplasmic + 4 tRNA(Cys), cytoplasmic + 15 tRNA(His), cytoplasmic + 16 tRNA(Tyr), cytoplasmic + 35 tRNA(Ala), cytoplasmic + 27 tRNA(Asn), cytoplasmic + 16 tRNA(Gln), cytoplasmic + 31 tRNA(Gly), cytoplasmic + 27 tRNA(Lys), cytoplasmic + 11 tRNA(Phe), cytoplasmic + 29 tRNA(Pro), cytoplasmic + 47 tRNA(Ser), cytoplasmic + 22 tRNA(Thr), cytoplasmic + 28 tRNA(Asp), cytoplasmic + KLMA 40046 peptide + 23 s_1583 + 29 s_1591  (cytoplasm)

15210. r_KLMA_40047_peptide_translation
   835 ATP + 1670 H2O + 835 GTP + 31 Val-tRNA(Val) + 24 Ile-tRNA(Ile) + 36 Leu-tRNA(Leu) + 4 Trp-tRNA(Trp) + 10 Met-tRNA(Met) + 12 Cys-tRNA(Cys) + 9 His-tRNA(His) + 12 Tyr-tRNA(Tyr) + 36 Ala-tRNA(Ala) + 24 Asn-tRNA(Asn) + 11 Gln-tRNA(Gln) + 33 Gly-tRNA(Gly) + 33 Lys-tRNA(Lys) + 13 Phe-tRNA(Phe) + 14 Pro-tRNA(Pro) + 35 Ser-tRNA(Ser) + 23 Thr-tRNA(Thr) + 23 Asp-tRNA(Asp) + 14 s_0428 + 20 s_0748 → 1670 H+ + 835 ADP + 1670 phosphate + 835 GDP + 31 tRNA(Val), cytoplasmic + 24 tRNA(Ile), cytoplasmic + 36 tRNA(Leu), cytoplasmic + 4 tRNA(Trp), cytoplasmic + 10 tRNA(Met), cytoplasmic + 12 tRNA(Cys), cytoplasmic + 9 tRNA(His), cytoplasmic + 12 tRNA(Tyr), cytoplasmic + 36 tRNA(Ala), cytoplasmic + 24 tRNA(Asn), cytoplasmic + 11 tRNA(Gln), cytoplasmic + 33 tRNA(Gly), cytoplasmic + 33 tRNA(Lys), cytoplasmic + 13 tRNA(Phe), cytoplasmic + 14 tRNA(Pro), cytoplasmic + 35 tRNA(Ser), cytoplasmic + 23 tRNA(Thr), cytoplasmic + 23 tRNA(Asp), cytoplasmic + KLMA 40047 peptide + 14 s_1583 + 20 s_1591  (cytoplasm)

15211. r_KLMA_40053_peptide_translation
   1159 ATP + 2318 H2O + 1159 GTP + 34 Val-tRNA(Val) + 51 Ile-tRNA(Ile) + 67 Leu-tRNA(Leu) + 7 Trp-tRNA(Trp) + 11 Met-tRNA(Met) + 10 Cys-tRNA(Cys) + 11 His-tRNA(His) + 26 Tyr-tRNA(Tyr) + 26 Ala-tRNA(Ala) + 32 Asn-tRNA(Asn) + 25 Gln-tRNA(Gln) + 28 Gly-tRNA(Gly) + 23 Lys-tRNA(Lys) + 26 Phe-tRNA(Phe) + 28 Pro-tRNA(Pro) + 48 Ser-tRNA(Ser) + 33 Thr-tRNA(Thr) + 35 Asp-tRNA(Asp) + 28 s_0428 + 30 s_0748 → 2318 H+ + 1159 ADP + 2318 phosphate + 1159 GDP + 34 tRNA(Val), cytoplasmic + 51 tRNA(Ile), cytoplasmic + 67 tRNA(Leu), cytoplasmic + 7 tRNA(Trp), cytoplasmic + 11 tRNA(Met), cytoplasmic + 10 tRNA(Cys), cytoplasmic + 11 tRNA(His), cytoplasmic + 26 tRNA(Tyr), cytoplasmic + 26 tRNA(Ala), cytoplasmic + 32 tRNA(Asn), cytoplasmic + 25 tRNA(Gln), cytoplasmic + 28 tRNA(Gly), cytoplasmic + 23 tRNA(Lys), cytoplasmic + 26 tRNA(Phe), cytoplasmic + 28 tRNA(Pro), cytoplasmic + 48 tRNA(Ser), cytoplasmic + 33 tRNA(Thr), cytoplasmic + 35 tRNA(Asp), cytoplasmic + KLMA 40053 peptide + 28 s_1583 + 30 s_1591  (cytoplasm)

15212. r_KLMA_40055_peptide_translation
   679 ATP + 1358 H2O + 679 GTP + 34 Val-tRNA(Val) + 22 Ile-tRNA(Ile) + 40 Leu-tRNA(Leu) + 2 Trp-tRNA(Trp) + 7 Met-tRNA(Met) + 2 Cys-tRNA(Cys) + 9 His-tRNA(His) + 8 Tyr-tRNA(Tyr) + 23 Ala-tRNA(Ala) + 8 Asn-tRNA(Asn) + 10 Gln-tRNA(Gln) + 28 Gly-tRNA(Gly) + 28 Lys-tRNA(Lys) + 12 Phe-tRNA(Phe) + 16 Pro-tRNA(Pro) + 27 Ser-tRNA(Ser) + 14 Thr-tRNA(Thr) + 19 Asp-tRNA(Asp) + 13 s_0428 + 17 s_0748 → 1358 H+ + 679 ADP + 1358 phosphate + 679 GDP + 34 tRNA(Val), cytoplasmic + 22 tRNA(Ile), cytoplasmic + 40 tRNA(Leu), cytoplasmic + 2 tRNA(Trp), cytoplasmic + 7 tRNA(Met), cytoplasmic + 2 tRNA(Cys), cytoplasmic + 9 tRNA(His), cytoplasmic + 8 tRNA(Tyr), cytoplasmic + 23 tRNA(Ala), cytoplasmic + 8 tRNA(Asn), cytoplasmic + 10 tRNA(Gln), cytoplasmic + 28 tRNA(Gly), cytoplasmic + 28 tRNA(Lys), cytoplasmic + 12 tRNA(Phe), cytoplasmic + 16 tRNA(Pro), cytoplasmic + 27 tRNA(Ser), cytoplasmic + 14 tRNA(Thr), cytoplasmic + 19 tRNA(Asp), cytoplasmic + KLMA 40055 peptide + 13 s_1583 + 17 s_1591  (cytoplasm)

15213. r_KLMA_40070_peptide_translation
   969 ATP + 1938 H2O + 969 GTP + 43 Val-tRNA(Val) + 50 Ile-tRNA(Ile) + 59 Leu-tRNA(Leu) + 5 Trp-tRNA(Trp) + 12 Met-tRNA(Met) + 7 Cys-tRNA(Cys) + 7 His-tRNA(His) + 19 Tyr-tRNA(Tyr) + 40 Ala-tRNA(Ala) + 13 Asn-tRNA(Asn) + 11 Gln-tRNA(Gln) + 30 Gly-tRNA(Gly) + 25 Lys-tRNA(Lys) + 31 Phe-tRNA(Phe) + 18 Pro-tRNA(Pro) + 42 Ser-tRNA(Ser) + 28 Thr-tRNA(Thr) + 15 Asp-tRNA(Asp) + 9 s_0428 + 20 s_0748 → 1938 H+ + 969 ADP + 1938 phosphate + 969 GDP + 43 tRNA(Val), cytoplasmic + 50 tRNA(Ile), cytoplasmic + 59 tRNA(Leu), cytoplasmic + 5 tRNA(Trp), cytoplasmic + 12 tRNA(Met), cytoplasmic + 7 tRNA(Cys), cytoplasmic + 7 tRNA(His), cytoplasmic + 19 tRNA(Tyr), cytoplasmic + 40 tRNA(Ala), cytoplasmic + 13 tRNA(Asn), cytoplasmic + 11 tRNA(Gln), cytoplasmic + 30 tRNA(Gly), cytoplasmic + 25 tRNA(Lys), cytoplasmic + 31 tRNA(Phe), cytoplasmic + 18 tRNA(Pro), cytoplasmic + 42 tRNA(Ser), cytoplasmic + 28 tRNA(Thr), cytoplasmic + 15 tRNA(Asp), cytoplasmic + KLMA 40070 peptide + 9 s_1583 + 20 s_1591  (cytoplasm)

15214. r_KLMA_40081_peptide_translation
   1183 ATP + 2366 H2O + 1183 GTP + 46 Val-tRNA(Val) + 33 Ile-tRNA(Ile) + 55 Leu-tRNA(Leu) + 6 Trp-tRNA(Trp) + 8 Met-tRNA(Met) + 6 Cys-tRNA(Cys) + 12 His-tRNA(His) + 19 Tyr-tRNA(Tyr) + 63 Ala-tRNA(Ala) + 25 Asn-tRNA(Asn) + 20 Gln-tRNA(Gln) + 34 Gly-tRNA(Gly) + 43 Lys-tRNA(Lys) + 22 Phe-tRNA(Phe) + 31 Pro-tRNA(Pro) + 41 Ser-tRNA(Ser) + 26 Thr-tRNA(Thr) + 38 Asp-tRNA(Asp) + 28 s_0428 + 35 s_0748 → 2366 H+ + 1183 ADP + 2366 phosphate + 1183 GDP + 46 tRNA(Val), cytoplasmic + 33 tRNA(Ile), cytoplasmic + 55 tRNA(Leu), cytoplasmic + 6 tRNA(Trp), cytoplasmic + 8 tRNA(Met), cytoplasmic + 6 tRNA(Cys), cytoplasmic + 12 tRNA(His), cytoplasmic + 19 tRNA(Tyr), cytoplasmic + 63 tRNA(Ala), cytoplasmic + 25 tRNA(Asn), cytoplasmic + 20 tRNA(Gln), cytoplasmic + 34 tRNA(Gly), cytoplasmic + 43 tRNA(Lys), cytoplasmic + 22 tRNA(Phe), cytoplasmic + 31 tRNA(Pro), cytoplasmic + 41 tRNA(Ser), cytoplasmic + 26 tRNA(Thr), cytoplasmic + 38 tRNA(Asp), cytoplasmic + KLMA 40081 peptide + 28 s_1583 + 35 s_1591  (cytoplasm)

15215. r_KLMA_40083_peptide_translation
   943 ATP + 1886 H2O + 943 GTP + 31 Val-tRNA(Val) + 27 Ile-tRNA(Ile) + 45 Leu-tRNA(Leu) + 6 Trp-tRNA(Trp) + 10 Met-tRNA(Met) + 6 Cys-tRNA(Cys) + 16 His-tRNA(His) + 15 Tyr-tRNA(Tyr) + 41 Ala-tRNA(Ala) + 21 Asn-tRNA(Asn) + 16 Gln-tRNA(Gln) + 30 Gly-tRNA(Gly) + 29 Lys-tRNA(Lys) + 17 Phe-tRNA(Phe) + 28 Pro-tRNA(Pro) + 42 Ser-tRNA(Ser) + 21 Thr-tRNA(Thr) + 21 Asp-tRNA(Asp) + 21 s_0428 + 28 s_0748 → 1886 H+ + 943 ADP + 1886 phosphate + 943 GDP + 31 tRNA(Val), cytoplasmic + 27 tRNA(Ile), cytoplasmic + 45 tRNA(Leu), cytoplasmic + 6 tRNA(Trp), cytoplasmic + 10 tRNA(Met), cytoplasmic + 6 tRNA(Cys), cytoplasmic + 16 tRNA(His), cytoplasmic + 15 tRNA(Tyr), cytoplasmic + 41 tRNA(Ala), cytoplasmic + 21 tRNA(Asn), cytoplasmic + 16 tRNA(Gln), cytoplasmic + 30 tRNA(Gly), cytoplasmic + 29 tRNA(Lys), cytoplasmic + 17 tRNA(Phe), cytoplasmic + 28 tRNA(Pro), cytoplasmic + 42 tRNA(Ser), cytoplasmic + 21 tRNA(Thr), cytoplasmic + 21 tRNA(Asp), cytoplasmic + KLMA 40083 peptide + 21 s_1583 + 28 s_1591  (cytoplasm)

15216. r_KLMA_40084_peptide_translation
   1141 ATP + 2282 H2O + 1141 GTP + 42 Val-tRNA(Val) + 41 Ile-tRNA(Ile) + 86 Leu-tRNA(Leu) + 11 Trp-tRNA(Trp) + 16 Met-tRNA(Met) + 11 Cys-tRNA(Cys) + 11 His-tRNA(His) + 16 Tyr-tRNA(Tyr) + 30 Ala-tRNA(Ala) + 15 Asn-tRNA(Asn) + 22 Gln-tRNA(Gln) + 45 Gly-tRNA(Gly) + 17 Lys-tRNA(Lys) + 33 Phe-tRNA(Phe) + 22 Pro-tRNA(Pro) + 66 Ser-tRNA(Ser) + 39 Thr-tRNA(Thr) + 18 Asp-tRNA(Asp) + 17 s_0428 + 12 s_0748 → 2282 H+ + 1141 ADP + 2282 phosphate + 1141 GDP + 42 tRNA(Val), cytoplasmic + 41 tRNA(Ile), cytoplasmic + 86 tRNA(Leu), cytoplasmic + 11 tRNA(Trp), cytoplasmic + 16 tRNA(Met), cytoplasmic + 11 tRNA(Cys), cytoplasmic + 11 tRNA(His), cytoplasmic + 16 tRNA(Tyr), cytoplasmic + 30 tRNA(Ala), cytoplasmic + 15 tRNA(Asn), cytoplasmic + 22 tRNA(Gln), cytoplasmic + 45 tRNA(Gly), cytoplasmic + 17 tRNA(Lys), cytoplasmic + 33 tRNA(Phe), cytoplasmic + 22 tRNA(Pro), cytoplasmic + 66 tRNA(Ser), cytoplasmic + 39 tRNA(Thr), cytoplasmic + 18 tRNA(Asp), cytoplasmic + KLMA 40084 peptide + 17 s_1583 + 12 s_1591  (cytoplasm)

15217. r_KLMA_40087_peptide_translation
   1241 ATP + 2482 H2O + 1241 GTP + 54 Val-tRNA(Val) + 42 Ile-tRNA(Ile) + 65 Leu-tRNA(Leu) + 21 Trp-tRNA(Trp) + 14 Met-tRNA(Met) + 9 Cys-tRNA(Cys) + 8 His-tRNA(His) + 33 Tyr-tRNA(Tyr) + 60 Ala-tRNA(Ala) + 11 Asn-tRNA(Asn) + 24 Gln-tRNA(Gln) + 41 Gly-tRNA(Gly) + 28 Lys-tRNA(Lys) + 31 Phe-tRNA(Phe) + 25 Pro-tRNA(Pro) + 48 Ser-tRNA(Ser) + 40 Thr-tRNA(Thr) + 22 Asp-tRNA(Asp) + 23 s_0428 + 21 s_0748 → 2482 H+ + 1241 ADP + 2482 phosphate + 1241 GDP + 54 tRNA(Val), cytoplasmic + 42 tRNA(Ile), cytoplasmic + 65 tRNA(Leu), cytoplasmic + 21 tRNA(Trp), cytoplasmic + 14 tRNA(Met), cytoplasmic + 9 tRNA(Cys), cytoplasmic + 8 tRNA(His), cytoplasmic + 33 tRNA(Tyr), cytoplasmic + 60 tRNA(Ala), cytoplasmic + 11 tRNA(Asn), cytoplasmic + 24 tRNA(Gln), cytoplasmic + 41 tRNA(Gly), cytoplasmic + 28 tRNA(Lys), cytoplasmic + 31 tRNA(Phe), cytoplasmic + 25 tRNA(Pro), cytoplasmic + 48 tRNA(Ser), cytoplasmic + 40 tRNA(Thr), cytoplasmic + 22 tRNA(Asp), cytoplasmic + KLMA 40087 peptide + 23 s_1583 + 21 s_1591  (cytoplasm)

15218. r_KLMA_40090_peptide_translation
   459 ATP + 918 H2O + 459 GTP + 15 Val-tRNA(Val) + 11 Ile-tRNA(Ile) + 21 Leu-tRNA(Leu) + 3 Trp-tRNA(Trp) + 8 Met-tRNA(Met) + 9 His-tRNA(His) + 5 Tyr-tRNA(Tyr) + 19 Ala-tRNA(Ala) + 11 Asn-tRNA(Asn) + 11 Gln-tRNA(Gln) + 19 Gly-tRNA(Gly) + 11 Lys-tRNA(Lys) + 17 Phe-tRNA(Phe) + 15 Pro-tRNA(Pro) + 16 Ser-tRNA(Ser) + 10 Thr-tRNA(Thr) + 11 Asp-tRNA(Asp) + 6 s_0428 + 11 s_0748 → 918 H+ + 459 ADP + 918 phosphate + 459 GDP + 15 tRNA(Val), cytoplasmic + 11 tRNA(Ile), cytoplasmic + 21 tRNA(Leu), cytoplasmic + 3 tRNA(Trp), cytoplasmic + 8 tRNA(Met), cytoplasmic + 9 tRNA(His), cytoplasmic + 5 tRNA(Tyr), cytoplasmic + 19 tRNA(Ala), cytoplasmic + 11 tRNA(Asn), cytoplasmic + 11 tRNA(Gln), cytoplasmic + 19 tRNA(Gly), cytoplasmic + 11 tRNA(Lys), cytoplasmic + 17 tRNA(Phe), cytoplasmic + 15 tRNA(Pro), cytoplasmic + 16 tRNA(Ser), cytoplasmic + 10 tRNA(Thr), cytoplasmic + 11 tRNA(Asp), cytoplasmic + KLMA 40090 peptide + 6 s_1583 + 11 s_1591  (cytoplasm)

15219. r_KLMA_40096_peptide_translation
   1155 ATP + 2310 H2O + 1155 GTP + 38 Val-tRNA(Val) + 51 Ile-tRNA(Ile) + 53 Leu-tRNA(Leu) + 8 Trp-tRNA(Trp) + 15 Met-tRNA(Met) + 7 Cys-tRNA(Cys) + 10 His-tRNA(His) + 30 Tyr-tRNA(Tyr) + 50 Ala-tRNA(Ala) + 22 Asn-tRNA(Asn) + 14 Gln-tRNA(Gln) + 45 Gly-tRNA(Gly) + 17 Lys-tRNA(Lys) + 48 Phe-tRNA(Phe) + 37 Pro-tRNA(Pro) + 38 Ser-tRNA(Ser) + 33 Thr-tRNA(Thr) + 19 Asp-tRNA(Asp) + 20 s_0428 + 22 s_0748 → 2310 H+ + 1155 ADP + 2310 phosphate + 1155 GDP + 38 tRNA(Val), cytoplasmic + 51 tRNA(Ile), cytoplasmic + 53 tRNA(Leu), cytoplasmic + 8 tRNA(Trp), cytoplasmic + 15 tRNA(Met), cytoplasmic + 7 tRNA(Cys), cytoplasmic + 10 tRNA(His), cytoplasmic + 30 tRNA(Tyr), cytoplasmic + 50 tRNA(Ala), cytoplasmic + 22 tRNA(Asn), cytoplasmic + 14 tRNA(Gln), cytoplasmic + 45 tRNA(Gly), cytoplasmic + 17 tRNA(Lys), cytoplasmic + 48 tRNA(Phe), cytoplasmic + 37 tRNA(Pro), cytoplasmic + 38 tRNA(Ser), cytoplasmic + 33 tRNA(Thr), cytoplasmic + 19 tRNA(Asp), cytoplasmic + KLMA 40096 peptide + 20 s_1583 + 22 s_1591  (cytoplasm)

15220. r_KLMA_40102_peptide_translation
   699 ATP + 1398 H2O + 699 GTP + 33 Val-tRNA(Val) + 24 Ile-tRNA(Ile) + 26 Leu-tRNA(Leu) + 5 Trp-tRNA(Trp) + 7 Met-tRNA(Met) + 8 Cys-tRNA(Cys) + 6 His-tRNA(His) + 13 Tyr-tRNA(Tyr) + 35 Ala-tRNA(Ala) + 13 Asn-tRNA(Asn) + 10 Gln-tRNA(Gln) + 37 Gly-tRNA(Gly) + 25 Lys-tRNA(Lys) + 8 Phe-tRNA(Phe) + 13 Pro-tRNA(Pro) + 22 Ser-tRNA(Ser) + 16 Thr-tRNA(Thr) + 20 Asp-tRNA(Asp) + 8 s_0428 + 20 s_0748 → 1398 H+ + 699 ADP + 1398 phosphate + 699 GDP + 33 tRNA(Val), cytoplasmic + 24 tRNA(Ile), cytoplasmic + 26 tRNA(Leu), cytoplasmic + 5 tRNA(Trp), cytoplasmic + 7 tRNA(Met), cytoplasmic + 8 tRNA(Cys), cytoplasmic + 6 tRNA(His), cytoplasmic + 13 tRNA(Tyr), cytoplasmic + 35 tRNA(Ala), cytoplasmic + 13 tRNA(Asn), cytoplasmic + 10 tRNA(Gln), cytoplasmic + 37 tRNA(Gly), cytoplasmic + 25 tRNA(Lys), cytoplasmic + 8 tRNA(Phe), cytoplasmic + 13 tRNA(Pro), cytoplasmic + 22 tRNA(Ser), cytoplasmic + 16 tRNA(Thr), cytoplasmic + 20 tRNA(Asp), cytoplasmic + KLMA 40102 peptide + 8 s_1583 + 20 s_1591  (cytoplasm)

15221. r_KLMA_40103_peptide_translation
   1793 ATP + 3586 H2O + 1793 GTP + 69 Val-tRNA(Val) + 55 Ile-tRNA(Ile) + 79 Leu-tRNA(Leu) + 23 Trp-tRNA(Trp) + 18 Met-tRNA(Met) + 15 Cys-tRNA(Cys) + 27 His-tRNA(His) + 47 Tyr-tRNA(Tyr) + 46 Ala-tRNA(Ala) + 52 Asn-tRNA(Asn) + 25 Gln-tRNA(Gln) + 48 Gly-tRNA(Gly) + 56 Lys-tRNA(Lys) + 63 Phe-tRNA(Phe) + 30 Pro-tRNA(Pro) + 78 Ser-tRNA(Ser) + 55 Thr-tRNA(Thr) + 47 Asp-tRNA(Asp) + 30 s_0428 + 33 s_0748 → 3586 H+ + 1793 ADP + 3586 phosphate + 1793 GDP + 69 tRNA(Val), cytoplasmic + 55 tRNA(Ile), cytoplasmic + 79 tRNA(Leu), cytoplasmic + 23 tRNA(Trp), cytoplasmic + 18 tRNA(Met), cytoplasmic + 15 tRNA(Cys), cytoplasmic + 27 tRNA(His), cytoplasmic + 47 tRNA(Tyr), cytoplasmic + 46 tRNA(Ala), cytoplasmic + 52 tRNA(Asn), cytoplasmic + 25 tRNA(Gln), cytoplasmic + 48 tRNA(Gly), cytoplasmic + 56 tRNA(Lys), cytoplasmic + 63 tRNA(Phe), cytoplasmic + 30 tRNA(Pro), cytoplasmic + 78 tRNA(Ser), cytoplasmic + 55 tRNA(Thr), cytoplasmic + 47 tRNA(Asp), cytoplasmic + KLMA 40103 peptide + 30 s_1583 + 33 s_1591  (cytoplasm)